5-aminoimidazole ribonucleotide biosynthesis II in an organism or community that the file does not name
Subsystem of Generated by homology with MetaCyc database (JunGeng/Microbiota-D3), a genome-scale metabolic model of an organism or community that the file does not name. It holds 3 reactions and 4 genes.

- 5-phospho-beta-D-ribosylamine + ATP + glycine → N1-(5-phospho-beta-D-ribosyl)glycinamide + ADP + H+ + phosphate in the system. phosphoribosylaminemdashglycine ligase;phosphoribosylglycinamidine synthetase;phosphoribosylglycinamide ligase (EC 6.3.4.13), encoded by WP_044928557.1. Rhea 17453; KEGG R04144.
- 2-(formamido)-N1-(5-phospho-beta-D-ribosyl)acetamidine + ATP → 5-amino-1-(5-phospho-beta-D-ribosyl)imidazole + ADP + H+ + phosphate in the system. phosphoribosylformylglycinamidine cyclo-ligase;phosphoribosylformylglycinamide cyclo-ligase;phosphoribosylaminoimidazole synthetase (EC 6.3.3.1), encoded by WP_003530807.1 or WP_044928557.1. Rhea 23033; KEGG R04208.
- 5-phospho-beta-D-ribosylamine + L-glutamate + diphosphate ⇌ L-glutamine + 5-phospho-alpha-D-ribose 1-diphosphate + H2O in the system. amidophosphoribosyltransferase;phosphoribosylpyrophosphate amidotransferase (EC 2.4.2.14), encoded by WP_003530805.1 or WP_003532960.1. Rhea 14908; KEGG R01072.